Exchange and demand reactions in an organism or community that the file does not name
Subsystem of ModelinRefCondition_4r5au (SystemsBioinformatics/cbmpy), a genome-scale metabolic model of an organism or community that the file does not name. It holds 61 reactions.

Boundary reactions, cytosol, both ways: DNA; Cyanophycin (multi-Larginyl-poli [L--aspartic acid]) polimer (n); Growing PHB granule; N1-(alpha-D-ribosyl)-5,6-dimethylbenzimidazole.

Boundary reactions, extracellular space, both ways: Phosphate; Fe3+; potassium; Sulfate; H2O; Cu2+; Fe2+; magnesium; Bicarbonate; O2; Sodium; Mn2+; Molybdate; Nitrate; nickel; Calcium; Co2+; H+; Zinc.

Boundary reactions, extracellular space, leaves the system: L-Alanine; L-Glutamate; L-Lysine; Glycine; Ammonium; L-Malate; Succinate; Spermidine; L-Histidine; Cyanate; H2; Pyruvate; L-Leucine; Acetate; Citrate; L-Serine; L-Glutamine; butane-2,3-diol; Putrescine; L-Arginine; D-Glucose; Fumarate; L-Proline; Ethanol; Urea; D-Fructose; CO2; Carbon monoxide; Sucrose; 2-Oxoglutarate; 2-(beta-D-Glucosyl)-sn-glycerol.

Boundary reactions, cytosol, leaves the system: 4-(1-D-Ribitylamino)-5-aminouracil; Glycogen; 5-Methylthio-5-deoxy-D-ribulose 1-phosphate; PHB granule; DNA 5-methylcytosine; Cyanophycin (multi-Larginyl-poli [L--aspartic acid]) polimer (n+2).

Boundary reactions, extracellular space, enters the system: Photon.